tRNA methylation (yeast) in an organism or community that the file does not name
Subsystem of bin_155 (David-Lee86/min-com-choc), a genome-scale metabolic model of an organism or community that the file does not name. It holds 15 reactions and 17 genes.

1. S-adenosyl-L-methionine:tRNASer (uridine44-2'-O)-methyltransferase
   S-adenosyl-L-methionine + a uridine44 in tRNAser => a 2'-O-methyluridine44 in tRNAser + S-adenosyl-L-homocysteine + H+  (cytosol)
   Genes: (bin_155_contig621_3552_3794_-) or (bin_155_contig621_3846_3989_-) or (bin_155_contig621_2236_2946_-)

2. S-adenosyl-L-methionine:tRNA (cytosine-C5)-methyltransferase
   S-adenosyl-L-methionine + a cytosine48 in tRNA => S-adenosyl-L-homocysteine + a 5-methylcytosine48 in tRNA + H+  (cytosol)
   Genes: (bin_155_contig1058_1617_1982_-) or (bin_155_contig1058_1_363_-) or (bin_155_contig1058_478_612_-)

3. S-adenosyl-L-methionine:tRNA (cytosine-C5)-methyltransferase
   S-adenosyl-L-methionine + a cytosine40 in tRNA precursor => S-adenosyl-L-homocysteine + a 5 methylcytosine40 in tRNA precursor + H+  (cytosol)
   Genes: (bin_155_contig1058_1617_1982_-) or (bin_155_contig1058_1_363_-) or (bin_155_contig1058_478_612_-)

4. S-adenosyl-L-methionine:tRNA (cytosine34-C5)-methyltransferase
   S-adenosyl-L-methionine + a cytosine34 in tRNA precursor => S-adenosyl-L-homocysteine + a 5 methylcytosine34 in tRNA precursor + H+  (cytosol)
   Genes: (bin_155_contig1058_1617_1982_-) or (bin_155_contig1058_1_363_-) or (bin_155_contig1058_478_612_-)

5. S-adenosyl-L-methionine:tRNA (cytosine-C5)-methyltransferase
   S-adenosyl-L-methionine + a cytosine49 in tRNA => S-adenosyl-L-homocysteine + a 5-methylcytosine49 in tRNA + H+  (cytosol)
   Genes: (bin_155_contig1058_1617_1982_-) or (bin_155_contig1058_1_363_-) or (bin_155_contig1058_478_612_-)

6. N(2),N(2)-dimethylguanosine tRNA methyltransferase
   S-adenosyl-L-methionine + a guanine10 in tRNA => an N2-methylguanine10 in tRNA + S-adenosyl-L-homocysteine + H+  (cytosol)
   Genes: (bin_155_contig789_1121_1303_+) or (bin_155_contig789_1276_1482_+)

7. S-adenosyl-L-methionine:tRNAPro/His/Gly(GCC) (cytidine/adenosine4-2'-O)-methyltransferase
   S-adenosyl-L-methionine + a cytidine4 in tRNAPro => S-adenosyl-L-homocysteine + a 2'-O-methylcytidine4 in tRNAPro + H+  (cytosol)
   Genes: (bin_155_contig16_4694_4966_-) or (bin_155_contig16_3808_4500_-)

8. S-adenosyl-L-methionine:tRNAPro/His/Gly(GCC) (cytidine/adenosine4-2'-O)-methyltransferase
   S-adenosyl-L-methionine + an adenosine4 in tRNAHis => S-adenosyl-L-homocysteine + a 2'-O-methyladenosine4 in tRNAHis + H+  (cytosol)
   Genes: (bin_155_contig16_4694_4966_-) or (bin_155_contig16_3808_4500_-)

9. S-adenosyl-L-methionine:tRNAPro/His/Gly(GCC) (cytidine/adenosine4-2'-O)-methyltransferase
   S-adenosyl-L-methionine + a cytidine4 in tRNAGly => S-adenosyl-L-homocysteine + a 2'-O-methylcytidine4 in tRNAGly (GCC) + H+  (cytosol)
   Genes: (bin_155_contig16_4694_4966_-) or (bin_155_contig16_3808_4500_-)

10. S-adenosyl-L-methionine:tRNA (guanine26-N2)-dimethyltransferase
   S-adenosyl-L-methionine + a guanine26 in tRNA => an N2-methylguanine26 in tRNA + S-adenosyl-L-homocysteine + H+  (cytosol)

11. S-adenosyl-L-methionine:tRNA (guanine26-N2)-dimethyltransferase
   S-adenosyl-L-methionine + an N2-methylguanine26 in tRNA => S-adenosyl-L-homocysteine + an N2dimethylguanine26 in tRNA + H+  (cytosol)

12. ABH8
   S-adenosyl-L-methionine + a carboxymethyluridine34 in tRNA => a 5-(2-methoxy-2-oxoethyl)uridine34 in tRNA + S-adenosyl-L-homocysteine  (cytosol)

13. Gcd10p-Gcd14p
   S-adenosyl-L-methionine + an adenine58 in tRNA => S-adenosyl-L-homocysteine + an N1-methyladenine58 in tRNA + H+  (cytosol)

14. RXN-14517
   S-adenosyl-L-methionine + guanine37 in tRNAPhe => an N1-methylguanine37 in tRNAPhe + S-adenosyl-L-homocysteine + H+  (cytosol)
   Genes: (bin_155_contig721_2_247_+) or (bin_155_contig721_540_701_+) or (bin_155_contig721_271_510_+) or (bin_155_contig815_139_348_+)

15. S-adenosyl-L-methionine:tRNA (cytidine32/guanosine34-2'-O)-methyltransferase
   S-adenosyl-L-methionine + a guanosine34 in tRNA => a 2'-O-methylguanosine34 in tRNA + S-adenosyl-L-homocysteine + H+  (cytosol)
   Genes: (bin_155_contig988_8325_8531_-) or (bin_155_contig888_9147_9551_+) or (bin_155_contig988_8747_9148_-)